Base excision repair - Moritella sp. 24
KEGG pathway mori03410
Organism: Moritella sp. 24 (Prokaryotes > Bacteria > other Gammaproteobacteria > Alteromonadales)
Genes are placed on KEGG's reference pathway by orthology. The organism may not use every step.
Only part of this genome's gene assignments is listed here.
Class: Genetic Information Processing > Replication and repair

Base excision repair (BER) is the predominant DNA damage repair pathway for the processing of small base lesions, derived from oxidation and alkylation damages. BER is normally defined as DNA repair initiated by lesion-specific DNA glycosylases and completed by either of the two sub-pathways: short-patch BER where only one nucleotide is replaced and long-patch BER where 2-13 nucleotides are replaced. Each sub-pathway of BER relies on the formation of protein complexes that assemble at the site of the DNA lesion and facilitate repair in a coordinated fashion. This process of complex formation appears to provide an increase in specificity and efficiency to the BER pathway, thereby facilitating the maintenance of genome integrity by preventing the accumulation of highly toxic repair intermediates.

## Genes
- ung (HWV00_03545): uracil-DNA glycosylase [K03648; EC 3.2.2.27]
